One subsystem of MAG001 (azddzasw/eletromics_project_data), a genome-scale metabolic model of an organism or community that the file does not name: 11 reactions and 9 genes.
The model file names no subsystems; reactions are grouped by the subsystem or pathway that their identifiers have in BiGG, VMH, KEGG or MetaCyc, so a group may be only a fragment of its pathway.

- H2O + Nicotinamide ribonucleotide => Phosphate + N-Ribosylnicotinamide in the cytosol. Nicotinamide ribonucleotide phosphohydrolase (EC 3.1.3.5), encoded by MAG001_1_258.
- H2O + Nicotinamide ribonucleotide <=> NH3 + Nicotinate ribonucleotide in the cytosol. Nicotinamide-D-ribonucleotide amidohydrolase (EC 3.5.1.42), encoded by MAG001_1_326.
- H2O + Nicotinate ribonucleotide => Phosphate + Nicotinate D-ribonucleoside in the cytosol. Nicotinate D-ribonucleotide phosphohydrolase (EC 3.1.3.5), encoded by MAG001_16_13 or MAG001_1_258.
- ATP + Nicotinate ribonucleotide <=> PPi + Deamido-NAD in the cytosol. ATP:nicotinamide-nucleotide adenylyltransferase (EC 2.7.7.1, 2.7.7.18), encoded by MAG001_1_630.
- ATP + NH3 + Deamido-NAD => NAD + PPi + AMP + 2 H+ in the cytosol. deamido-NAD+:ammonia ligase (AMP-forming) (EC 6.3.1.5, 6.3.5.1), encoded by MAG001_9_91.
- PPi + Nicotinate ribonucleotide <=> PRPP + Niacin in the cytosol. Nicotinate D-ribonucleotide:diphosphate phosphoribosyltransferase (EC 2.4.2.11), encoded by MAG001_1_423.
- H2O + ATP + PRPP + Niacin => ADP + Phosphate + PPi + H+ + Nicotinate ribonucleotide in the cytosol. nicotinic acid mononucleotide pyrophosphorylase (EC 2.4.2.11, 6.3.4.21), encoded by MAG001_1_423.
- H2O + Nicotinamide => NH3 + Niacin in the cytosol. Nicotinamide amidohydrolase (EC 3.5.1.19, 3.5.1.4), encoded by MAG001_16_33.
- ATP + Nicotinamide ribonucleotide => NAD + PPi in the cytosol. ATP:nicotinamide-nucleotide adenylyltransferase (EC 2.7.7.1, 2.7.7.18), encoded by MAG001_1_630.
- ATP + NAD => NADP + ADP + H+ in the cytosol. ATP:NAD+ 2'-phosphotransferase (EC 2.7.1.23), encoded by MAG001_1_111.
- O2 + L-Aspartate => H2O2 + H+ + Iminoaspartate in the cytosol. L-aspartate:oxygen oxidoreductase (EC 1.4.3.16), encoded by MAG001_6_52.

Subsystem: Nicotinate and nicotinamide metabolism